Pathway: Galactose metabolism - Vibrio cholerae O1 El Tor FJ147
KEGG pathway vcf00052
Organism: Vibrio cholerae O1 El Tor FJ147 (Prokaryotes > Bacteria > other Gammaproteobacteria > Vibrio)
The steps and any description are KEGG's general ones. This genome's genes are matched to them by orthology.
Class: Metabolism > Carbohydrate metabolism

## Galactose degradation, Leloir pathway, galactose => alpha-D-glucose-1P (module M00632, complete in this genome)
1) D-Galactose <=> alpha-D-Galactose (R10619, EC 5.1.3.3). Catalysed by aldose 1-epimerase: galM (IR04_13180).
2) alpha-D-Galactose => alpha-D-Galactose 1-phosphate. ATP + alpha-D-Galactose <=> ADP + alpha-D-Galactose 1-phosphate (R01092, EC 2.7.1.6). Catalysed by galactokinase: IR04_13185.
3) alpha-D-Galactose 1-phosphate + UDP-glucose <=> UDP-alpha-D-galactose + D-Glucose 1-phosphate. UDP-glucose + alpha-D-Galactose 1-phosphate <=> D-Glucose 1-phosphate + UDP-alpha-D-galactose (R00955, EC 2.7.7.12). Catalysed by UDPglucose--hexose-1-phosphate uridylyltransferase: IR04_13190.
4) UDP-alpha-D-galactose <=> UDP-glucose. UDP-glucose <=> UDP-alpha-D-galactose (R00291, EC 5.1.3.2). Catalysed by UDP-glucose 4-epimerase: IR04_03365.

## Further reactions
- D-Tagatose 6-phosphate <=> D-Tagatose 1,6-bisphosphate. D-Tagatose 6-phosphate + ATP <=> D-Tagatose 1,6-bisphosphate + ADP (R03236, EC 2.7.1.11). Catalysed by 6-phosphofructokinase 1: IR04_18495.
- D-Tagatose 6-phosphate <=> D-Tagatose 1,6-bisphosphate. CTP + D-Tagatose 6-phosphate <=> CDP + D-Tagatose 1,6-bisphosphate (R03237, EC 2.7.1.11). Catalysed by 6-phosphofructokinase 1: IR04_18495.
- D-Tagatose 6-phosphate <=> D-Tagatose 1,6-bisphosphate. UTP + D-Tagatose 6-phosphate <=> UDP + D-Tagatose 1,6-bisphosphate (R03238, EC 2.7.1.11). Catalysed by 6-phosphofructokinase 1: IR04_18495.
- D-Tagatose 6-phosphate <=> D-Tagatose 1,6-bisphosphate. ITP + D-Tagatose 6-phosphate <=> IDP + D-Tagatose 1,6-bisphosphate (R03239, EC 2.7.1.11). Catalysed by 6-phosphofructokinase 1: IR04_18495.
- Lactose => alpha-D-Glucose + D-Galactose. Lactose + H2O <=> alpha-D-Glucose + D-Galactose (R01678, EC 3.2.1.23). Catalysed by beta-galactosidase: lacZ (IR04_16795).
- Galactan => D-Galactose. Galactan + H2O <=> D-Galactose + Galactan (R01105, EC 3.2.1.23). Catalysed by beta-galactosidase: lacZ.
- alpha-D-Galactosyl-(1->3)-1D-myo-inositol <=> D-Galactose + myo-Inositol. alpha-D-Galactosyl-(1->3)-1D-myo-inositol + H2O <=> myo-Inositol + D-Galactose (R01194, EC 3.2.1.22). Catalysed by alpha-galactosidase: IR04_13670.
- Raffinose => Sucrose. Raffinose + H2O <=> D-Galactose + Sucrose (R01103, EC 3.2.1.22). Catalysed by alpha-galactosidase: IR04_13670.
- Sucrose => D-Glucose + D-Fructose. Sucrose + H2O <=> D-Fructose + D-Glucose (R00801, EC 3.2.1.26). Catalysed by beta-fructofuranosidase: IR04_02805.
- Raffinose => Melibiose. Raffinose + H2O <=> Melibiose + D-Fructose (R02410, EC 3.2.1.26). Catalysed by beta-fructofuranosidase: IR04_02805.
- Melibiose => D-Galactose + D-Glucose. Melibiose + H2O <=> D-Galactose + D-Glucose (R01101, EC 3.2.1.22). Catalysed by alpha-galactosidase: IR04_13670.
- Stachyose => D-Galactose + Raffinose. Stachyose + H2O <=> Raffinose + D-Galactose (R03634, EC 3.2.1.22). Catalysed by alpha-galactosidase: IR04_13670.
- Stachyose => D-Gal alpha 1->6D-Gal alpha 1->6D-Glucose. Stachyose + H2O <=> D-Gal alpha 1->6D-Gal alpha 1->6D-Glucose + D-Fructose (R03635, EC 3.2.1.26). Catalysed by beta-fructofuranosidase: IR04_02805.
- D-Gal alpha 1->6D-Gal alpha 1->6D-Glucose => Melibiose + D-Galactose. D-Gal alpha 1->6D-Gal alpha 1->6D-Glucose + H2O <=> D-Galactose + Melibiose (R05549, EC 3.2.1.22). Catalysed by alpha-galactosidase: IR04_13670.
- D-Glucose 1-phosphate <=> alpha-D-Glucose 6-phosphate (R00959, EC 5.4.2.2). Catalysed by phosphoglucomutase: IR04_15615.
- 3-beta-D-Galactosyl-sn-glycerol <=> Glycerol + D-Galactose. 3-beta-D-Galactosyl-sn-glycerol + H2O <=> D-Galactose + Glycerol (R01104, EC 3.2.1.22). Catalysed by alpha-galactosidase: IR04_13670.
- Epimelibiose <=> D-Mannose + D-Galactose. Epimelibiose + H2O <=> D-Mannose + D-Galactose (R01329, EC 3.2.1.22). Catalysed by alpha-galactosidase: IR04_13670.
- Melibiitol <=> D-Sorbitol + D-Galactose. Melibiitol + H2O <=> D-Sorbitol + D-Galactose (R02926, EC 3.2.1.22). Catalysed by alpha-galactosidase: IR04_13670.

## Modules complete in this genome
- Galactose degradation, Leloir pathway, galactose => alpha-D-glucose-1P (M00632)
- UDP-Gal biosynthesis, Gal => UDP-Gal (M00554)
